Glycine and Serine Metabolism in an organism or community that the file does not name
Subsystem of model (Unsaif/metabolic_modelling_advancements), a genome-scale metabolic model of an organism or community that the file does not name. It holds 8 reactions and 10 genes.
The model file names no subsystems; reactions are grouped by the subsystem or pathway that their identifiers have in BiGG, VMH, KEGG or MetaCyc, so a group may be only a fragment of its pathway.

1. D-serine dehydrogenase (DSERDHr)
   Nicotinamide adenine dinucleotide phosphate + D-Serine <=> 2-Aminomalonate semialdehyde + H+ + Nicotinamide adenine dinucleotide phosphate - reduced  (cytosol)
   Genes: NP_214998.1

2. L-serine dehydrogenase (LSERDHr), EC 1.1.1.276
   Nicotinamide adenine dinucleotide phosphate + L-Serine <=> 2-Aminomalonate semialdehyde + H+ + Nicotinamide adenine dinucleotide phosphate - reduced  (cytosol)
   Genes: NP_214998.1 or NP_215566.1

3. Phosphoglycerate dehydrogenase (PGCD), EC 1.1.1.95
   3-Phospho-D-glycerate + Nicotinamide adenine dinucleotide => 3-Phosphohydroxypyruvate + H+ + Nicotinamide adenine dinucleotide - reduced  (cytosol)
   Genes: NP_215242.1 or YP_177916.1

4. Phosphoserine transaminase (PSERT), EC 2.6.1.52
   3-Phosphohydroxypyruvate + L-Glutamate => 2-Oxoglutarate + O-Phospho-L-serine  (cytosol)
   Genes: NP_215399.1

5. Phosphoserine phosphatase (L-serine) (PSP_L), EC 3.1.3.3
   H2O + O-Phospho-L-serine => Phosphate + L-Serine  (cytosol)
   Genes: NP_217558.1 or YP_177732.1

6. Glycine hydroxymethyltransferase, reversible (GHMT2r), EC 2.1.2.1
   L-Serine + 5,6,7,8-Tetrahydrofolate <=> Glycine + H2O + 5,10-Methylenetetrahydrofolate  (cytosol)
   Genes: NP_214584.1 or YP_177787.3

7. L-serine deaminase (SERD_L), EC 4.3.1.19
   L-Serine => Ammonium + Pyruvate  (cytosol)
   Genes: NP_214583.1

8. D-serine deaminase (SERD_D), EC 4.3.1.18
   D-Serine => Ammonium + Pyruvate  (cytosol)
   Genes: NP_214583.1

Genes: NP_214998.1, NP_214584.1, YP_177787.3, NP_215566.1, NP_215242.1, YP_177916.1, NP_215399.1, NP_217558.1, YP_177732.1, NP_214583.1